871571.3 (emmamglass/ProbioticsAndWomensHealth): genome-scale metabolic model of Mobiluncus mulieris ATCC 35239
File 871571.3.sbml in the GitHub repository emmamglass/ProbioticsAndWomensHealth.

The model has 824 reactions, 893 metabolites and 604 genes. Metabolites by compartment: cytosol 844, extracellular 49.
The model file names no subsystems; reactions are grouped by the subsystem or pathway that their identifiers have in BiGG, VMH, KEGG or MetaCyc, so a group may be only a fragment of its pathway.

Subsystems (reactions, genes):
- Reactions with no subsystem: 97, 82
- Purine metabolism: 69, 76
- Exchange and demand reactions: 50, 0
- Transport: 42, 0
- Pyrimidine metabolism: 34, 46
- Cysteine and methionine metabolism: 22, 25
- Glycolysis / Gluconeogenesis: 21, 32
- Glycine, serine and threonine metabolism: 17, 17
- Fructose and mannose metabolism: 17, 22
- Porphyrin and chlorophyll metabolism: 16, 22
- Alanine, aspartate and glutamate metabolism: 16, 22
- Phenylalanine, tyrosine and tryptophan biosynthesis: 15, 15
- Arginine and proline metabolism: 15, 13
- One carbon pool by folate: 15, 9
- Ubiquinone and other terpenoid-quinone biosynthesis: 14, 11
- Terpenoid backbone biosynthesis: 14, 10
- Nicotinate and nicotinamide metabolism: 14, 21
- Glycerophospholipid metabolism: 13, 18
- Amino sugar and nucleotide sugar metabolism: 13, 15
- Starch and sucrose metabolism: 12, 17
- Pentose phosphate pathway: 12, 17
- Pantothenate and CoA biosynthesis: 12, 10
- Citrate cycle (TCA cycle): 12, 14
- Lysine biosynthesis: 11, 16
- Galactose metabolism: 11, 15
- Phenylalanine metabolism: 10, 11
- Folate biosynthesis: 9, 6
- Pentose and glucuronate interconversions: 9, 13
- Drug metabolism - other enzymes: 8, 7
- Valine, leucine and isoleucine biosynthesis: 8, 3
- Fatty acid biosynthesis: 8, 4
- Peptidoglycan biosynthesis: 8, 9
- Valine, leucine and isoleucine degradation: 8, 3
- Propanoate metabolism: 7, 9
- Pyruvate metabolism: 7, 9
- Fatty acid elongation: 7, 1
- Glycerolipid metabolism: 6, 7
- Glutathione metabolism: 6, 5
- Streptomycin biosynthesis: 6, 15
- Glyoxylate and dicarboxylate metabolism: 6, 10
- Inositol phosphate metabolism: 6, 9
- Selenocompound metabolism: 5, 15
- Riboflavin metabolism: 5, 7
- Chloroalkane and chloroalkene degradation: 5, 4
- Vitamin B6 metabolism: 5, 4
- Methane metabolism: 5, 7
- Thiamine metabolism: 5, 5
- beta-Alanine metabolism: 4, 4
- Chlorocyclohexane and chlorobenzene degradation: 4, 1
- Aminobenzoate degradation: 4, 6
- Cyanoamino acid metabolism: 3, 3
- Taurine and hypotaurine metabolism: 3, 4
- D-Glutamine and D-glutamate metabolism: 3, 5
- Tryptophan metabolism: 3, 4
- Penicillin and cephalosporin biosynthesis: 3, 3
- Tyrosine metabolism: 3, 1
- D-Alanine metabolism: 2, 4
- Phenylpropanoid biosynthesis: 2, 2
- Nitrogen metabolism: 2, 7
- Caprolactam degradation: 2, 2
- Aminoacyl-tRNA biosynthesis: 2, 3
- Butanoate metabolism: 2, 2
- D-Arginine and D-ornithine metabolism: 2, 1
- Sulfur metabolism: 2, 1
- Carbon fixation in photosynthetic organisms: 2, 4
- archaetidylserine and archaetidylethanolamine biosynthesis: 2, 0
- glycerol degradation V: 1, 6
- N-Glycan biosynthesis: 1, 5
- C5-Branched dibasic acid metabolism: 1, 2
- Limonene and pinene degradation: 1, 1
- superpathway of cytosolic glycolysis (plants), pyruvate dehydrogenase and TCA cycle: 1, 3
- molybdenum cofactor biosynthesis: 1, 4
- Retinol metabolism: 1, 1
- Lipoic acid metabolism: 1, 1
- Biotin metabolism: 1, 1
- superpathway of seleno-compound metabolism: 1, 1
- Glycosphingolipid biosynthesis - ganglio series: 1, 3
- Benzoate degradation: 1, 2
- Polyketide sugar unit biosynthesis: 1, 1
- Lysine degradation: 1, 3
- enterobacterial common antigen biosynthesis: 1, 2
- Biosynthesis of unsaturated fatty acids: 1, 1
- Biosynthesis of ansamycins: 1, 2
- hydrogen oxidation II (aerobic, NAD): 1, 1
- pyruvate fermentation to acetate and lactate I: 1, 1
- Histidine metabolism: 1, 1
- Sphingolipid metabolism: 1, 1
- Steroid hormone biosynthesis: 1, 1
- Butirosin and neomycin biosynthesis: 1, 1
- Styrene degradation: 1, 2
- Fatty Acid Degradation: 1, 1
- unsaturated, even numbered fatty acid beta-oxidation: 1, 1
- Monoterpenoid biosynthesis: 1, 0
- L-leucine degradation I: 1, 0
- nitrate reduction V (assimilatory): 1, 0
- Bisphenol degradation: 1, 0
- nitrite-dependent anaerobic methane oxidation: 1, 0
- 4-aminophenol degradation: 1, 0
- L-methionine biosynthesis IV (archaea): 1, 0
- assimilatory sulfate reduction III: 1, 0
- rubber biosynthesis: 1, 0
- mevalonate pathway II (archaea): 1, 0
- L-lysine biosynthesis I: 1, 0
- iron reduction and absorption: 1, 0
- poly(ribitol phosphate) wall teichoic acid biosynthesis I (B. subtilis): 1, 0
- nitrate reduction I (denitrification): 1, 0
- 1,3-propanediol biosynthesis (engineered): 1, 0

Biomass reaction Biomass Reaction: 0.4 Protein biosynthesis + 0.15 RNA transcription + 0.05 DNA replication + 0.05 Lipid + 0.2 Cell Wall polymer + 0.2 Cofactor Pool + 20 H2O + 20 ATP => Biomass + 20 ADP + 20 Phosphate